495.31 (emmamglass/Bacterial_Pathogens_GENRE_Database): beta-Alanine metabolism
Organism: Neisseria elongata
4 reactions and 6 genes.
The model file names no subsystems; reactions are grouped by the subsystem or pathway that their identifiers have in BiGG, VMH, KEGG or MetaCyc, so a group may be only a fragment of its pathway.
Identifiers like sld:T261_0279 are KEGG genes, often of other species, which seem to stand in for this genome's matching genes.

- 3-Aminopropanal + H2O + NAD <=> beta-Alanine + NADH + 2 H+ in the cytosol. 3-aminopropanal:NAD+ oxidoreductase (EC 1.2.1.-, 1.2.1.19, 1.2.1.3), encoded by sld:T261_0279 or nmj:NM96_00780 or nel:NELON_09695.
- Pantoate + ATP + beta-Alanine => PAN + PPi + AMP + 2 H+ in the cytosol. Pantoate:Beta-Alanine Ligase (Amp-Forming) (EC 6.3.2.1), encoded by nel:NELON_07810.
- L-Aspartate + H+ => beta-Alanine + CO2 in the cytosol. L-Aspartate 1-Carboxy-Lyase (Beta-Alanine-Forming) (EC 4.1.1.11, 4.1.1.15), encoded by nel:NELON_07895.
- 3-Hydroxypropanoyl-CoA <=> Acrylyl-CoA + H2O in the cytosol. 3-Hydroxypropionyl-CoA hydro-lyase (EC 4.2.1.116, 4.2.1.17), encoded by dex:HWD60_13890.